TBepi3256_SEED_model (celawson87/reverseEcology): Pyrimidine metabolism
Organism: an organism or community that the file does not name
16 reactions and 14 genes.
The model file names no subsystems; reactions are grouped by the subsystem or pathway that their identifiers have in BiGG, VMH, KEGG or MetaCyc, so a group may be only a fragment of its pathway.

1. ATP:nucleoside-diphosphate phosphatransferase, EC 2.7.4.6
   ATP + dUDP ⇌ dUTP + ADP  (cytosol_0)
   Genes: TBepi3256_CDS_1089

2. ATP:nucleoside-diphosphate phosphatransferase, EC 2.7.4.6
   ATP + UDP ⇌ UTP + ADP  (cytosol_0)
   Genes: TBepi3256_CDS_1089

3. UTP:ammonia ligase(ADP-forming), EC 6.3.4.2
   ATP + NH3 + UTP ⇌ 2 H+ + Phosphate + ADP + CTP  (cytosol_0)
   Genes: TBepi3256_CDS_1541

4. ATP:nucleoside-diphosphate phosphatransferase, EC 2.7.4.6
   ATP + CDP ⇌ ADP + CTP  (cytosol_0)
   Genes: TBepi3256_CDS_1089

5. UTP:ammonia ligase(ADP-forming), EC 6.3.4.2
   ATP + H2O + UTP + L-Glutamine → 2 H+ + Phosphate + L-Glutamate + ADP + CTP  (cytosol_0)
   Genes: TBepi3256_CDS_1541

6. ATP:nucleoside-diphosphate phosphatransferase, EC 2.7.4.6
   ATP + dCDP ⇌ dCTP + ADP  (cytosol_0)
   Genes: TBepi3256_CDS_1089

7. (S)-Dihydroorotate:oxygen oxidoreductase, EC 1.3.99.11
   S-Dihydroorotate + O2 → Orotate + H2O2  (cytosol_0)
   Genes: unknown gene and TBepi3256_CDS_667

8. ATP:dTMP phosphotransferase, EC 2.7.4.9
   ATP + dTMP ⇌ dTDP + ADP  (cytosol_0)
   Genes: TBepi3256_CDS_59

9. ATP:nucleoside-diphosphate phosphatransferase, EC 2.7.4.6
   ATP + dTDP ⇌ TTP + ADP  (cytosol_0)
   Genes: TBepi3256_CDS_1089

10. (S)-Dihydroorotate amidohydrolase, EC 3.5.2.3
   H2O + S-Dihydroorotate ⇌ H+ + N-Carbamoyl-L-aspartate  (cytosol_0)
   Genes: TBepi3256_CDS_670

11. 5'-nucleotidase (dUMP), EC 3.1.3.5
   H2O + dUMP → Deoxyuridine + H+ + Phosphate  (cytosol_0)
   Genes: TBepi3256_CDS_952

12. Carbon-dioxide:L-glutamine amido-ligase (ADP-forming,, EC 6.3.5.5
   2 ATP + H2O + L-Glutamine + H2CO3 → H+ + Phosphate + Carbamoylphosphate + L-Glutamate + 2 ADP  (cytosol_0)
   Genes: TBepi3256_CDS_669 and TBepi3256_CDS_668

13. Carbamoyl-phosphate:L-aspartate carbamoyltransferase, EC 2.1.3.2
   L-Aspartate + Carbamoylphosphate → 2 H+ + Phosphate + N-Carbamoyl-L-aspartate  (cytosol_0)
   Genes: TBepi3256_CDS_671

14. Uridine:orthophosphate ribosyltransferase, EC 2.4.2.2
   Uridine + H+ + Phosphate ⇌ Ribose 1-phosphate + Uracil  (cytosol_0)
   Genes: TBepi3256_CDS_961

15. Uracil hydro-lyase (adding D-ribose 5-phosphate), EC 4.2.1.70
   Uracil + ribose-5-phosphate → H2O + Pseudouridine 5'-phosphate  (cytosol_0)
   Genes: (unknown gene and TBepi3256_CDS_645) or unknown genes and TBepi3256_CDS_777 and unknown gene and TBepi3256_CDS_1534)

16. TRDR, EC 1.8.1.9
   trdox + H+ + NADPH ⇌ NADP + trdrd  (cytosol_0)
   Genes: TBepi3256_CDS_1685

Genes: TBepi3256_CDS_1089, TBepi3256_CDS_671, TBepi3256_CDS_1541, TBepi3256_CDS_645, TBepi3256_CDS_777, TBepi3256_CDS_1534, TBepi3256_CDS_667, TBepi3256_CDS_59, TBepi3256_CDS_670, TBepi3256_CDS_952, TBepi3256_CDS_669, TBepi3256_CDS_668, TBepi3256_CDS_961, TBepi3256_CDS_1685